Peptidoglycan biosynthesis in an organism or community that the file does not name
Subsystem of bin30.fa_assembly.RAST.mdl (vicru93/Community-scale-metabolic-modelling-in-AD), a genome-scale metabolic model of an organism or community that the file does not name. It holds 6 reactions and 12 genes.
The model file names no subsystems; reactions are grouped by the subsystem or pathway that their identifiers have in BiGG, VMH, KEGG or MetaCyc, so a group may be only a fragment of its pathway.

1. Undecaprenyl-diphospho-N-acetylmuramoyl-(N-acetylglucosamine)-L-alanyl-gamma-D-glutamyl-L-lysyl-D-alanyl-D-alanine:ammonia ligase (ADP-forming), EC 6.3.5.-
   ATP + NH3 + Undecaprenyl-diphospho-N-acetylmuramoyl-(N-acetylglucosamine)-L-alanyl-gamma-D-glutamyl-L-lysyl-D-alanyl-D-alanine -> ADP + Phosphate + H+ + Undecaprenyl-diphospho-N-acetylmuramoyl-(N-acetylglucosamine)-L-alanyl-D-isoglutaminyl-L-lysyl-D-alanyl-D-alanine  (cytosol)
   Genes: bin30.fa_assembly.RAST.CDS.1259_mRNA and bin30.fa_assembly.RAST.CDS.938_mRNA and bin30.fa_assembly.RAST.CDS.690 and bin30.fa_assembly.RAST.CDS.938 and bin30.fa_assembly.RAST.CDS.690_mRNA and bin30.fa_assembly.RAST.CDS.691_mRNA and bin30.fa_assembly.RAST.CDS.691 and bin30.fa_assembly.RAST.CDS.1259
   KEGG R05030; MetaNetX MNXR100253

2. Undecaprenyl-diphosphate phosphohydrolase, EC 3.6.1.27
   H2O + Bactoprenyl diphosphate -> Phosphate + 2 H+ + Undecaprenylphosphate  (cytosol)
   Genes: bin30.fa_assembly.RAST.CDS.1003 and bin30.fa_assembly.RAST.CDS.1003_mRNA
   Rhea 28097, 28095; KEGG R05627; MetaNetX MNXR134586, MNXR109723

3. UDPMurAc(oyl-L-Ala-D-gamma-Glu-L-Lys-D-Ala-D-Ala):undecaprenyl-phosphate phospho-N-acetylmuramoyl-pentapeptide-transferase, EC 2.7.8.13
   Undecaprenylphosphate + UDPMurAc(oyl-L-Ala-D-gamma-Glu-L-Lys-D-Ala-D-Ala) <-> UMP + MurAc(oyl-L-Ala-D-gamma-Glu-L-Lys-D-Ala-D-Ala)-diphospho- undecaprenol  (cytosol)
   Genes: bin30.fa_assembly.RAST.CDS.1503_mRNA and bin30.fa_assembly.RAST.CDS.1503
   KEGG R05629; MetaNetX MNXR132731, MNXR109724

4. UDP-N-acetylmuramoyl-L-alanyl-gamma-D-glutamyl-meso-2,6-diaminopimeloyl-D-alanyl-D-alanine:undecaprenyl-phosphate phospho-N-acetylmuramoyl-pentapeptide-transferase, EC 2.7.8.13
   Undecaprenylphosphate + UDP-N-acetylmuramoyl-L-alanyl-D-glutamyl-6-carboxy-L-lysyl-D-alanyl- D-alanine <-> UMP + Undecaprenyl-diphospho-N-acetylmuramoyl-L-alanyl-D-glutamyl-meso-2-6-diaminopimeloyl-D-alanyl-D-alanine  (cytosol)
   Genes: bin30.fa_assembly.RAST.CDS.1503_mRNA and bin30.fa_assembly.RAST.CDS.1503
   Rhea 28389, 28387; KEGG R05630; MetaNetX MNXR139385, MNXR142080

5. UDP-N-acetyl-D-glucosamine:undecaprenyl-diphospho-N-acetylmuramoyl-L-alanyl-gamma-D-glutamyl-meso-2,6-diaminopimeloyl-D-alanyl-D-alanine 4-beta-N-acetylglucosaminlytransferase, EC 2.4.1.227
   UDP-N-acetylglucosamine + Undecaprenyl-diphospho-N-acetylmuramoyl-L-alanyl-D-glutamyl-meso-2-6-diaminopimeloyl-D-alanyl-D-alanine -> UDP + Undecaprenyl-diphospho-N-acetylmuramoyl--N-acetylglucosamine-L-ala-D-glu-meso-2-6-diaminopimeloyl-D-ala-D-ala  (cytosol)
   Rhea 31230; KEGG R05032; MetaNetX MNXR105037, MNXR139325

6. Undecaprenyl-diphospho-N-acetylmuramoyl-(N-acetylglucosamine)-, EC 6.3.1.2
   ATP + NH3 + Undecaprenyl-diphospho-N-acetylmuramoyl--N-acetylglucosamine-L-ala-D-glu-meso-2-6-diaminopimeloyl-D-ala-D-ala -> ADP + Phosphate + H+ + Undecaprenyl-diphospho-N-acetylmuramoyl-(N-acetylglucosamine)-L-alanyl-D-glutaminyl-meso-2,6-diaminopimeloyl-D-alanyl-D-alanine  (cytosol)
   Genes: bin30.fa_assembly.RAST.CDS.1259_mRNA and bin30.fa_assembly.RAST.CDS.938_mRNA and bin30.fa_assembly.RAST.CDS.690 and bin30.fa_assembly.RAST.CDS.938 and bin30.fa_assembly.RAST.CDS.690_mRNA and bin30.fa_assembly.RAST.CDS.691_mRNA and bin30.fa_assembly.RAST.CDS.691 and bin30.fa_assembly.RAST.CDS.1259
   MetaNetX MNXR100254

Genes: bin30.fa_assembly.RAST.CDS.1503_mRNA, bin30.fa_assembly.RAST.CDS.1503, bin30.fa_assembly.RAST.CDS.1259_mRNA, bin30.fa_assembly.RAST.CDS.938_mRNA, bin30.fa_assembly.RAST.CDS.690, bin30.fa_assembly.RAST.CDS.938, bin30.fa_assembly.RAST.CDS.690_mRNA, bin30.fa_assembly.RAST.CDS.691_mRNA, bin30.fa_assembly.RAST.CDS.691, bin30.fa_assembly.RAST.CDS.1259, bin30.fa_assembly.RAST.CDS.1003, bin30.fa_assembly.RAST.CDS.1003_mRNA